A KEGG organism pathway
Organism: Listeria monocytogenes SLCC2479 (serotype 3c) (Prokaryotes > Bacteria > Bacilli > Listeria)
The steps and any description are KEGG's general ones. This genome's genes are matched to them by orthology.

Reactions
  L-Tyrosine <=> 3-(4-Hydroxyphenyl)pyruvate. L-Tyrosine + 2-Oxoglutarate <=> 3-(4-Hydroxyphenyl)pyruvate + L-Glutamate (R00734, EC 2.6.1.1, 2.6.1.9). Catalysed by aspartate aminotransferase: aspB-1 (LMOSLCC2479_1960); histidinol-phosphate aminotransferase: hisC (LMOSLCC2479_1988).
  Prephenate => 3-(4-Hydroxyphenyl)pyruvate. Prephenate + NAD+ <=> 3-(4-Hydroxyphenyl)pyruvate + CO2 + NADH + H+ (R01728, EC 1.3.1.12). Catalysed by prephenate dehydrogenase: tyrA (LMOSLCC2479_1987).

Name of this pathway: Novobiocin biosynthesis - Listeria monocytogenes SLCC2479 (serotype 3c)
KEGG pathway lmoy00401
Class: Metabolism > Biosynthesis of other secondary metabolites
